One subsystem of Methylacidiphylum fumariolicum Pic - GEMv1.0.2 (cristalzucsd/Methylacidiphilum_fumariolicum), a genome-scale metabolic model of an organism or community that the file does not name: 17 reactions and 18 genes.
The model file names no subsystems; reactions are grouped by the subsystem or pathway that their identifiers have in BiGG, VMH, KEGG or MetaCyc, so a group may be only a fragment of its pathway.

- N-acetyl-L-ornithine + 2-oxoglutarate ⇌ N-acetyl-L-glutamate 5-semialdehyde + L-glutamate in the cytosol. Acetylornithine transaminase (EC 2.6.1.11), encoded by KZZ20_RS04970 or KZZ20_RS02380.
- acetyl-CoA + L-glutamate ⇌ N-acetyl-L-glutamate + CoA + H+ in the cytosol. N-acetylglutamate synthase (EC 2.3.1.1), encoded by argA or argJ.
- N-acetyl-L-glutamate + ATP → ADP + N-acetylglutamyl-phosphate in the cytosol. Acetylglutamate kinase (EC 2.7.2.8), encoded by argB.
- N-acetylglutamyl-phosphate + NADPH + H+ → N-acetyl-L-glutamate 5-semialdehyde + NADP+ + phosphate in the cytosol. N-acetyl-g-glutamyl-phosphate reductase (EC 1.2.1.38), encoded by argC.
- ATP + L-glutamate → ADP + gamma-L-glutamyl 5-phosphate in the cytosol. Glutamate 5-kinase (EC 2.7.2.11), encoded by proB.
- gamma-L-glutamyl 5-phosphate + NADPH + H+ → L-glutamate-5-semialdehyde + NADP+ + phosphate in the cytosol. Glutamate-5-semialdehyde dehydrogenase (EC 1.2.1.41), encoded by KZZ20_RS02870.
- (S)-1-pyrroline-5-carboxylate + H+ + H2O ⇌ L-glutamate-5-semialdehyde in the cytosol. L-glutamate 5-semialdehyde dehydratase (spontaneous), no gene assigned.
- 4-aminobutanoate + 2-oxoglutarate ⇌ L-glutamate + succinate semialdehyde in the cytosol. 4-aminobutyrate transaminase (EC 2.6.1.19), encoded by KZZ20_RS02145.
- NAD+ + succinate semialdehyde + H2O → NADH + 2 H+ + succinate in the cytosol. Succinate-semialdehyde dehydrogenase (NAD) (EC 1.2.1.24), encoded by KZZ20_RS07550.
- 2 ATP + L-glutamine + hydrogencarbonate + H2O → 2 ADP + carbamoyl phosphate + L-glutamate + 2 H+ + phosphate in the cytosol. Carbamoyl-phosphate synthase (glutamine-hydrolysing) (EC 6.3.5.5), encoded by carB and carA.
- carbamoyl phosphate + L-ornithine ⇌ L-citrulline + H+ + phosphate in the cytosol. Ornithine carbamoyltransferase (EC 2.1.3.3), encoded by argF.
- ATP + L-aspartate + L-citrulline → AMP + L-arginino-succinate + diphosphate + H+ in the cytosol. Argininosuccinate synthase (EC 6.3.4.5), encoded by KZZ20_RS07130.
- L-arginino-succinate → L-arginine + fumarate in the cytosol. Argininosuccinate lyase (EC 4.3.2.1), encoded by argH.
- L-arginine + H+ ⇌ agmatine + CO2 in the cytosol. Arginine decarboxylase (EC 4.1.1.19), encoded by speA.
- H2O + 4-guanidinobutyramide ⇌ ammonium + 4-guanidinobutanoate in the cytosol. 4-guanidinobutanamidase (EC 3.5.1.4), encoded by KZZ20_RS06855.
- (S)-1-pyrroline-5-carboxylate + NADH + 2 H+ → NAD+ + L-proline in the cytosol. Pyrroline-5-carboxylate reductase(nadh) (EC 1.5.1.2), encoded by proC.
- (S)-1-pyrroline-5-carboxylate + NADPH + 2 H+ → NADP+ + L-proline in the cytosol. Pyrroline-5-carboxylate reductase (EC 1.5.1.2), encoded by proC.

Subsystem: Arginine and proline metabolism